AGORA2 Staphylococcus epidermidis ATCC 12228: Reactions with no subsystem
Organism: Staphylococcus epidermidis ATCC 12228
16 reactions and 29 genes.

- ADP [cytosol] + 4 H+ [extracellular space] + phosphate [cytosol] -> ATP [cytosol] + H2O [cytosol] + 3 H+ [cytosol]. ATP synthase (four protons for one ATP) (EC 3.6.3.14), encoded by 176280.1.peg.1699 and 176280.1.peg.1700 and 176280.1.peg.1701 and 176280.1.peg.1702 and 176280.1.peg.1703 and 176280.1.peg.1704 and 176280.1.peg.1705 and 176280.1.peg.1706.
- 2 H+ [cytosol] + 0.5 O2 [cytosol] + Ubiquinol-8 [cytosol] -> H2O [cytosol] + 2 H+ [extracellular space] + Ubiquinone-8 [cytosol]. cytochrome oxidase bd (ubiquinol-8: 2 protons) (EC 1.10.3.14), encoded by 176280.1.756_17.peg or 176280.1.757_19.peg.
- 4 H+ [cytosol] + Menaquinol 7 [cytosol] + 0.5 O2 [cytosol] -> H2O [cytosol] + 4 H+ [extracellular space] + Menaquinone 7 [cytosol]. menaquinol oxidase (7:2 protons) (EC 1.10.3.12), encoded by g.165.peg.2386 and g.165.peg.2093 and g.165.peg.2055 and g.165.peg.2109.
- 2 Fe2+ + H+ + NAD+ <-> 2 Fe3+ + NADH in the cytosol. Fe2 NAD oxidoreductase, encoded by g.165.peg.193.
- 0.0079397 10-Formyltetrahydrofolate + 0.0079397 2-Demethylmenaquinone 8 + 0.0079397 5-Methyltetrahydrofolate + 0.0079397 acyl carrier protein + 0.0018061 Peptidoglycan polymer (n subunits) + 0.0079397 Adenosylcobalamin + 0.0018061 Anteisoheptadecanoyllipoteichoic acid (n=24), linked, unsubstituted + 0.0018061 Anteisoheptadecanoyllipoteichoic acid (n=24), linked, N-acetyl-D-glucosamine + 0.0018061 Anteisoheptadecanoyllipoteichoic acid (n=24), linked, D-alanine substituted + 0.0018061 Anteisoheptadecanoyllipoteichoic acid (n=24), linked, glucose substituted + 0.26756 L-alanine + 0.0079397 S-Adenosyl-L-methionine + 0.1934 L-arginine + 0.14833 L-asparagine + 0.14833 L-aspartate + 41.2914 ATP + 0.0079397 calcium(2+) + 0.0079397 Chloride + 0.0085871 cardiolipin (tetraoctadecanoyl, n-C18:0) + 0.0085871 cardiolipin (14-methyl-hexadecanoyl, anteiso-C17) + 0.0085871 cardiolipin (15-methyl-hexadecanoyl, iso-C17) + 0.0079397 CoA + 0.0079397 Co2+ + 0.026124 CTP + 0.0079397 Cu2+ + 0.056954 L-cysteine + 0.018265 dATP + 0.0086134 dCTP + 0.0086134 dGTP + DNA replication + 0.018265 dTTP + 0.0079397 FAD + 0.0079397 Fe2+ + 0.0079397 Fe3+ + 0.26101 L-glutamine + 0.26101 L-glutamate + 0.40933 Glycine + 0.0018061 glycerol teichoic acid (n=45), linked, unsubstituted + 0.0018061 glycerol teichoic acid (n=45), linked, D-ala substituted + 0.0018061 glycerol teichoic acid (n=45), linked, glucose substituted + 0.0079397 Reduced glutathione + 0.042403 GTP + 41.257 H+ + 0.081948 L-histidine + 0.0018061 Isoheptadecanoyllipoteichoic acid (n=24), linked, unsubstituted + 0.0018061 Isoheptadecanoyllipoteichoic acid (n=24), linked, N-acetyl-D-glucosamine + 0.0018061 Isoheptadecanoyllipoteichoic acid (n=24), linked, D-alanine substituted + 0.0018061 Isoheptadecanoyllipoteichoic acid (n=24), linked, glucose substituted + 0.27043 L-isoleucine + 0.0079397 potassium + 0.34746 L-leucine + 0.3237 L-lysine + 0.1135 L-methionine + 0.0079397 magnesium + 0.0079397 Mn2+ + 0.0079397 Menaquinone 8 + 0.0079397 NAD+ + 0.0079397 NADP+ + 0.0085871 phosphatidylethanolamine (dioctadecanoyl, n-C18:0) + 0.0085871 Phosphatidylethanolamine (14-methyl-hexadecanoyl, anteiso-C17) + 0.0085871 Phosphatidylethanolamine (15-methyl-hexadecanoyl, iso-C17) + 0.0085871 Phosphatidylglycerol (dioctadecanoyl, n-C18:0) + 0.0085871 Phosphatidylglycerol (14-methyl-hexadecanoyl, anteiso-C17) + 0.0085871 Phosphatidylglycerol (15-methyl-hexadecanoyl, iso-C17) + 0.17619 L-phenylalanine + 0.0079397 Protoheme + 0.16103 L-proline + Protein biosynthesis + 0.0079397 Putrescine + 0.0079397 Pyridoxal 5-phosphate + 0.0079397 Ubiquinone-8 + 0.0079397 Riboflavin + RNA transcription + 0.21675 L-serine + 0.0079397 Siroheme + 0.0079397 sulfate + 0.0079397 Spermidine + 0.0018061 Stearoyllipoteichoic acid (n=24), linked, unsubstituted + 0.0018061 Stearoyllipoteichoic acid (n=24), linked, N-acetyl-D-glucosamine + 0.0018061 Stearoyllipoteichoic acid (n=24), linked, D-alanine substituted + 0.0018061 Stearoyllipoteichoic acid (n=24), linked, glucose substituted + 0.0018061 minor teichoic acid (acetylgalactosamine glucose phosphate, n=30) + 0.0079397 5,6,7,8-Tetrahydrofolate + 0.0079397 Thiamine diphosphate + 0.18684 L-threonine + 0.054496 L-tryptophan + 0.11104 L-tyrosine + 0.0018061 Undecaprenyl diphosphate + 0.028225 UTP + 0.30772 L-valine + 0.0079397 Zinc -> 0.0072242 Peptidoglycan polymer (n-1 subunits) + 41.257 ADP + 0.0079397 apoprotein + Produced biomass + 0.0079397 Cobinamide + 0.0079397 5,6-Dimethylbenzimidazole + 45.354 H2O + 41.2491 phosphate + 0.1849 Diphosphate in the cytosol. biomass034, no gene assigned.
- H+ + NADH + Riboflavin -> NAD+ + Reduced riboflavin in the cytosol. flavin reductase (NAD) (EC 1.5.1.36, 1.5.1.41), encoded by g.165.peg.2043.
- Hydrogen [cytosol] + 2 H+ [cytosol] + Ubiquinone-8 [cytosol] -> 2 H+ [extracellular space] + Ubiquinol-8 [cytosol]. hydrogenase (ubiquinone-8: 2 protons) (EC 1.12.99.6), encoded by unknown genes and g.165.peg.2191 and unknown genes.
- H+ + NADH + Ubiquinone-8 -> NAD+ + Ubiquinol-8 in the cytosol. NADH dehydrogenase (ubiquinone-8 ) (EC 1.6.5.3), encoded by (g.165.peg.1794 or g.165.peg.1010) or g.165.peg.1236.
- 2-Demethylmenaquinone 8 + H+ + NADH -> 2-Demethylmenaquinol 8 + NAD+ in the cytosol. NADH dehydrogenase (demethylmenaquinone-8 & 0 protons) (EC 1.6.5.3), encoded by (g.165.peg.1794 or g.165.peg.1010) or g.165.peg.1236.
- 2 H+ [cytosol] + Nitrate [cytosol] + Ubiquinol-8 [cytosol] -> H2O [cytosol] + 2 H+ [extracellular space] + Nitrite [cytosol] + Ubiquinone-8 [cytosol]. Nitrate reductase (Ubiquinol-8) (EC 1.7.99.4), encoded by 176280.1.1925_3.peg or 176280.1.1926_4.peg or 176280.1.1927_2.peg or 176280.1.1928_1.peg.
- 5 H+ + 3 NADH + Nitrite -> 2 H2O + 3 NAD+ + Ammonium in the cytosol. nitrite Reductase (NADH) (EC 1.7.1.15), encoded by 176280.1.1931_49.peg.
- 5 H+ + 3 NADPH + Nitrite -> 2 H2O + 3 NADP+ + Ammonium in the cytosol. Nitrite reductase (NADP) (EC 1.7.1.4), encoded by 176280.1.1931_49.peg.
- 4 H+ [cytosol] + Menaquinol 8 [cytosol] + 0.5 O2 [cytosol] -> H2O [cytosol] + 4 H+ [extracellular space] + Menaquinone 8 [cytosol]. Cytochrome oxidase, proton pump (Menaquinol) (EC 1.10.3.12), encoded by 176280.1.728_10.peg or 176280.1.729_9.peg or 176280.1.730_11.peg or 176280.1.731_12.peg.
- H+ + Menaquinone 8 + NADH -> Menaquinol 8 + NAD+ in the cytosol. NADH dehydrogenase (menaquinone-8 & 0 protons) (EC 1.6.5.3), encoded by (g.165.peg.1010 or g.165.peg.1794) or g.165.peg.1236.
- 2 H+ [cytosol] + Menaquinol 8 [cytosol] + 0.5 O2 [cytosol] -> H2O [cytosol] + 2 H+ [extracellular space] + Menaquinone 8 [cytosol]. cytochrome oxidase bd (menaquinol-8: 2 protons) (EC 1.10.3.12), encoded by 176280.1.756_17.peg or 176280.1.757_19.peg.
- 2 H+ [cytosol] + Menaquinol 8 [cytosol] + Nitrate [cytosol] -> H2O [cytosol] + 2 H+ [extracellular space] + Menaquinone 8 [cytosol] + Nitrite [cytosol]. Nitrate reductase (Menaquinol-8) (EC 1.7.99.4), encoded by 176280.1.1925_3.peg or 176280.1.1926_4.peg or 176280.1.1927_2.peg or 176280.1.1928_1.peg.